Oxidative phosphorylation - Bifidobacterium animalis subsp. lactis DSM 10140
KEGG pathway blt00190
Organism: Bifidobacterium animalis subsp. lactis DSM 10140 (Prokaryotes > Bacteria > Actinomycetota > Bifidobacterium)
Projected from a reference pathway through KEGG orthologs, so not all of it need apply to this organism.
Class: Metabolism > Energy metabolism

Reactions:
* Succinate + Quinone => Fumarate + Hydroquinone. Quinone + Succinate <=> Hydroquinone + Fumarate (R02164, EC 1.3.5.1). Catalysed by succinate dehydrogenase flavoprotein subunit: Balat_1068; succinate dehydrogenase iron-sulfur subunit: Balat_1069.

Other genes on the map:
* Balat_1431: F0F1 ATP synthase subunit alpha [K02111; EC 7.1.2.2, 7.2.2.1]
* Balat_1429: F0F1 ATP synthase subunit beta [K02112; EC 7.1.2.2, 7.2.2.1]
* Balat_1430: F0F1 ATP synthase subunit gamma [K02115]
* Balat_1432: F0F1 ATP synthase subunit delta [K02113]
* atpC (Balat_1428): F0F1 ATP synthase subunit epsilon [K02114]
* Balat_1435: F0F1 ATP synthase subunit A [K02108]
* Balat_1433: F0F1 ATP synthase subunit B [K02109]
* Balat_1434: ATP synthase C chain [K02110]
* Balat_1459: inorganic pyrophosphatase [K01507; EC 3.6.1.1]
* Balat_0203: polyphosphate kinase [K00937; EC 2.7.4.1]

Modules complete in this genome:
* F-type ATPase, prokaryotes and chloroplasts (M00157)
